Cardiolipin Biosynthesis CL(18:0/22:5(4Z,7Z,10Z,13Z,16Z)/22:5(4Z,7Z,10Z,13Z,16Z)/22:6(4Z,7Z,10Z,13Z,16Z,19Z)) (SMP0028317, PW029194)

Organism: Homo sapiens
Category: Metabolic

Description:
Cardiolipin (CL) is an important component of the inner mitochondrial membrane where it constitutes about 20% of the total lipid composition. It is essential for the optimal function of numerous enzymes that are involved in mitochondrial energy metabolism. (Wikipedia) Cardiolipin biosynthesis occurs mainly in the mitochondria, but there also exists an alternative synthesis route for CDP-diacylglycerol that takes place in the endoplasmic reticulum. This second route may supplement this pathway. All membrane-localized enzymes are coloured dark green in the image. First, dihydroxyacetone phosphate (or glycerone phosphate) from glycolysis is used by the cytosolic enzyme glycerol-3-phosphate dehydrogenase [NAD(+)] to synthesize sn-glycerol 3-phosphate. Second, the mitochondrial outer membrane enzyme glycerol-3-phosphate acyltransferase esterifies an acyl-group to the sn-1 position of sn-glycerol 3-phosphate to form 1-acyl-sn-glycerol 3-phosphate (lysophosphatidic acid or LPA). Third, the enzyme 1-acyl-sn-glycerol-3-phosphate acyltransferase converts LPA into phosphatidic acid (PA or 1,2-diacyl-sn-glycerol 3-phosphate) by esterifying an acyl-group to the sn-2 position of the glycerol backbone. PA is then transferred to the inner mitochondrial membrane to continue cardiolipin synthesis. Fourth, magnesium-dependent phosphatidate cytidylyltransferase catalyzes the conversion of PA into CDP-diacylglycerol. Fifth, CDP-diacylglycerol--glycerol-3-phosphate 3-phosphatidyltransferase synthesizes phosphatidylglycerophosphate (PGP). Sixth, phosphatidylglycerophosphatase and protein-tyrosine phosphatase dephosphorylates PGP to form phosphatidylglycerol (PG). Last, cardiolipin synthase catalyzes the synthesis of cardiolipin by transferring a phosphatidyl group from a second CDP-diacylglycerol to PG. It requires a divalent metal cation cofactor.

Proteins:
Phosphatidate cytidylyltransferase 2 (CDS2, O95674); Cardiolipin synthase (CRLS1, Q9UJA2); CDP-diacylglycerol--glycerol-3-phosphate 3-phosphatidyltransferase, mitochondrial (PGS1, Q32NB8); Glycerol-3-phosphate acyltransferase 1, mitochondrial (GPAM, Q9HCL2); Glycerol-3-phosphate dehydrogenase [NAD(+)], cytoplasmic (GPD1, P21695); Phosphatidylglycerophosphatase and protein-tyrosine phosphatase 1 (PTPMT1, Q8WUK0); 1-acyl-sn-glycerol-3-phosphate acyltransferase epsilon (AGPAT5, Q9NUQ2)

Metabolites:
CDP-DG(18:0/22:5(4Z,7Z,10Z,13Z,16Z)); CDP-DG(22:5(4Z,7Z,10Z,13Z,16Z)/22:6(4Z,7Z,10Z,13Z,16Z,19Z)); CL(18:0/22:5(4Z,7Z,10Z,13Z,16Z)/22:5(4Z,7Z,10Z,13Z,16Z)/22:6(4Z,7Z,10Z,13Z,16Z,19Z)); Coenzyme A; Cytidine monophosphate; Cytidine triphosphate; Dihydroxyacetone phosphate; Glycerol 3-phosphate; Hydrogen Ion; LPA(18:0/0:0); NAD; NADH; Osbondoyl-CoA; PA(18:0/22:5(4Z,7Z,10Z,13Z,16Z)); PG(18:0/22:5(4Z,7Z,10Z,13Z,16Z)); PGP(18:0/22:5(4Z,7Z,10Z,13Z,16Z)); Phosphate; Pyrophosphate; Stearoyl-CoA; Water

Reactions and transport:
1. NADH + Dihydroxyacetone phosphate + Hydrogen Ion => NAD + Glycerol 3-phosphate; catalysed by Glycerol-3-phosphate dehydrogenase [NAD(+)], cytoplasmic (GPD1)
2. Stearoyl-CoA + Glycerol 3-phosphate => Coenzyme A + LPA(18:0/0:0); catalysed by Glycerol-3-phosphate acyltransferase 1, mitochondrial (GPAM)
3. Osbondoyl-CoA + LPA(18:0/0:0) => Coenzyme A + PA(18:0/22:5(4Z,7Z,10Z,13Z,16Z)); catalysed by 1-acyl-sn-glycerol-3-phosphate acyltransferase epsilon (AGPAT5)
4. Cytidine triphosphate + PA(18:0/22:5(4Z,7Z,10Z,13Z,16Z)) => CDP-DG(18:0/22:5(4Z,7Z,10Z,13Z,16Z)) + Pyrophosphate; catalysed by Phosphatidate cytidylyltransferase 2 (CDS2); EC 2.7.7.41
5. CDP-DG(18:0/22:5(4Z,7Z,10Z,13Z,16Z)) + Glycerol 3-phosphate => Cytidine monophosphate + PGP(18:0/22:5(4Z,7Z,10Z,13Z,16Z)); catalysed by CDP-diacylglycerol--glycerol-3-phosphate 3-phosphatidyltransferase, mitochondrial (PGS1); EC 2.7.8.5
6. Water + PGP(18:0/22:5(4Z,7Z,10Z,13Z,16Z)) => PG(18:0/22:5(4Z,7Z,10Z,13Z,16Z)) + Phosphate; catalysed by Phosphatidylglycerophosphatase and protein-tyrosine phosphatase 1 (PTPMT1)
7. PG(18:0/22:5(4Z,7Z,10Z,13Z,16Z)) + CDP-DG(22:5(4Z,7Z,10Z,13Z,16Z)/22:6(4Z,7Z,10Z,13Z,16Z,19Z)) => Cytidine monophosphate + CL(18:0/22:5(4Z,7Z,10Z,13Z,16Z)/22:5(4Z,7Z,10Z,13Z,16Z)/22:6(4Z,7Z,10Z,13Z,16Z,19Z)); catalysed by Cardiolipin synthase (CRLS1)

Linked pathways:
Glycolysis via Dihydroxyacetone phosphate

References:
PMID 16678169, PMID 21173190, PMID 22409430, PMID 18238778, PMID 16460752, PMID 24549054, PMID 7772607, PMID 14702039, PMID 17974005